One subsystem of B_wexlerae (DriesClose/Validation-PaRMMoSaHN), a genome-scale metabolic model of an organism or community that the file does not name: 5 reactions and 3 genes.

1. D-Glucitol:NAD+ 2-oxidoreductase, EC 1.1.1.14
   NAD + Sorbitol ⇌ H+ + NADH + D-Fructose  (cytosol)
   Genes: KMAKEL_06840 or KMAKEL_11995

2. ATP:D-fructose 6-phosphotransferase, EC 2.7.1.4
   ATP + D-Fructose → H+ + ADP + D-fructose-6-phosphate  (cytosol)
   Genes: KMAKEL_18120

3. ATP:D-fructose 6-phosphotransferase, EC 2.7.1.4
   ATP + D-Fructose → H+ + ADP + 6-O-phosphonato-beta-D-fructofuranose  (cytosol)
   Genes: KMAKEL_18120

4. L-iditol:NAD+ 2-oxidoreductase, EC 1.1.1.14
   NAD + L-Iditol ⇌ H+ + NADH + L-Sorbose  (cytosol)
   Genes: KMAKEL_06840 or KMAKEL_11995

5. ATP:D-fructose 6-phosphotransferase, EC 2.7.1.4
   ATP + FRUCTOSE → H+ + ADP + 6-O-phosphonato-beta-D-fructofuranose  (cytosol)
   Genes: KMAKEL_18120

Genes: KMAKEL_18120, KMAKEL_06840, KMAKEL_11995

Subsystem: D-sorbitol degradation I